A KEGG organism pathway
Organism: Pectobacterium atrosepticum SCRI1043 (Prokaryotes > Bacteria > Enterobacteria > Pectobacterium)
Genes are placed on KEGG's reference pathway by orthology. The organism may not use every step.

Reaction sequence 1:
1) L-Aspartate => Iminoaspartate. L-Aspartate + Oxygen <=> Iminoaspartate + Hydrogen peroxide (R00481, EC 1.4.3.16). Catalysed by L-aspartate oxidase: nadB (ECA3285).
2) Iminoaspartate => Quinolinate. Quinolinate + 2 H2O + Orthophosphate <=> Iminoaspartate + Glycerone phosphate (R04292, EC 2.5.1.72). Catalysed by quinolinate synthase: nadA (ECA1378).
3) Quinolinate => Nicotinate D-ribonucleotide. Nicotinate D-ribonucleotide + Diphosphate + CO2 <=> Quinolinate + 5-Phospho-alpha-D-ribose 1-diphosphate (R03348, EC 2.4.2.19). Catalysed by nicotinate-nucleotide pyrophosphorylase (carboxylating): nadC (ECA3797).
4) Nicotinate D-ribonucleotide <=> Deamino-NAD+. ATP + Nicotinate D-ribonucleotide <=> Diphosphate + Deamino-NAD+ (R03005, EC 2.7.7.1, 2.7.7.18). Catalysed by nicotinate-nucleotide adenylyltransferase: nadD (ECA1306); HTH-type transcriptional regulator, transcriptional repressor of NAD biosynthesis genes: nadR (ECA0463).
5) Deamino-NAD+ => NAD+. ATP + Deamino-NAD+ + Ammonia <=> AMP + Diphosphate + NAD+ (R00189, EC 6.3.1.5). Catalysed by NAD+ synthase: nadE (ECA2412).

Further reactions:
- Succinate semialdehyde => Succinate. Succinate semialdehyde + NAD+ + H2O <=> Succinate + NADH + H+ (R00713, EC 1.2.1.16). Catalysed by succinate-semialdehyde dehydrogenase / glutarate-semialdehyde dehydrogenase: ECA0280, gabD (ECA2054).
- Succinate semialdehyde => Succinate. Succinate semialdehyde + NADP+ + H2O <=> Succinate + NADPH + H+ (R00714, EC 1.2.1.16, 1.2.1.79). Catalysed by succinate-semialdehyde dehydrogenase / glutarate-semialdehyde dehydrogenase: ECA0280, gabD.
- Nicotinate D-ribonucleotide <=> Nicotinate. Nicotinate D-ribonucleotide + Diphosphate + ADP + Orthophosphate <=> Nicotinate + 5-Phospho-alpha-D-ribose 1-diphosphate + ATP + H2O + H+ (R01724, EC 6.3.4.21). Catalysed by nicotinate phosphoribosyltransferase: pncB (ECA2540).
- Nicotinate D-ribonucleotide => Nicotinate D-ribonucleoside. Nicotinate D-ribonucleotide + H2O <=> Nicotinate D-ribonucleoside + Orthophosphate (R03346, EC 3.1.3.5). Catalysed by 5'-nucleotidase / UDP-sugar diphosphatase: ushA (ECA1184).
- Nicotinate D-ribonucleoside <=> Nicotinate. Nicotinate D-ribonucleoside + Orthophosphate <=> Nicotinate + alpha-D-Ribose 1-phosphate + H+ (R02295, EC 2.4.2.1). Catalysed by purine-nucleoside phosphorylase: deoD (ECA0730).
- Deamino-NAD+ => Nicotinate D-ribonucleotide. Deamino-NAD+ + H2O <=> AMP + Nicotinate D-ribonucleotide (R03004, EC 3.6.1.22, 3.6.1.9). Catalysed by NAD+ diphosphatase: nudC (ECA0234); nucleoside triphosphate diphosphatase: mazG (ECA3568).
- Nicotinamide => Nicotinate. Nicotinamide + H2O <=> Nicotinate + Ammonia (R01268, EC 3.5.1.19). Catalysed by nicotinamidase/pyrazinamidase: pncA (ECA2341).
- NAD+ => Nicotinamide D-ribonucleotide. NAD+ + H2O <=> AMP + Nicotinamide D-ribonucleotide (R00103, EC 3.6.1.22, 3.6.1.9). Catalysed by NAD+ diphosphatase: nudC; nucleoside triphosphate diphosphatase: mazG.
- Nicotinamide D-ribonucleotide <=> NAD+. ATP + Nicotinamide D-ribonucleotide <=> Diphosphate + NAD+ (R00137, EC 2.7.7.1, 2.7.7.18). Catalysed by nicotinate-nucleotide adenylyltransferase: nadD; HTH-type transcriptional regulator, transcriptional repressor of NAD biosynthesis genes: nadR.
- NAD+ => NADP+. ATP + NAD+ <=> ADP + NADP+ (R00104, EC 2.7.1.23). Catalysed by NAD+ kinase: ppnK (ECA0841).
- NAD+ <=> NADP+. NADPH + NAD+ <=> NADP+ + NADH (R00112, EC 1.6.1.1). Catalysed by NAD(P) transhydrogenase: sthA (ECA4242).
- NAD+ => Nicotinamide. NAD+ + Histone N6-acetyl-L-lysine + H2O <=> Nicotinamide + Histone-L-lysine + O-Acetyl-ADP-ribose + H+ (R10633, EC 2.3.1.286). Catalysed by NAD-dependent protein deacetylase/lipoamidase: cobB (ECA1827).
- NAD+ => Nicotinamide. NAD+ + Protein N6-acetyl-L-lysine + H2O <=> Nicotinamide + Protein lysine + O-Acetyl-ADP-ribose + H+ (R10634, EC 2.3.1.286). Catalysed by NAD-dependent protein deacetylase/lipoamidase: cobB.
- NAD+ <=> NADP+. NADPH + NAD+ + H+ <=> NADP+ + NADH + H+ (R13176, EC 7.1.1.1). Catalysed by proton-translocating NAD(P)+ transhydrogenase subunit alpha: pntA (ECA2204); proton-translocating NAD(P)+ transhydrogenase subunit beta: pntB (ECA2205).
- Nicotinamide D-ribonucleotide => Nicotinate D-ribonucleotide. Nicotinamide D-ribonucleotide + H2O <=> Nicotinate D-ribonucleotide + Ammonia (R02322, EC 3.5.1.42). Catalysed by nicotinamide-nucleotide amidase: ECA3370.
- Nicotinamide D-ribonucleotide => Nicotinamide-beta-riboside. Nicotinamide D-ribonucleotide + H2O <=> Nicotinamide-beta-riboside + Orthophosphate (R02323, EC 3.1.3.5). Catalysed by 5'-nucleotidase / UDP-sugar diphosphatase: ushA.
- Nicotinamide-beta-riboside <=> Nicotinamide. Nicotinamide-beta-riboside + Orthophosphate <=> Nicotinamide + alpha-D-Ribose 1-phosphate (R02294, EC 2.4.2.1). Catalysed by purine-nucleoside phosphorylase: deoD.
- Nicotinamide-beta-riboside => Nicotinamide D-ribonucleotide. ATP + Nicotinamide-beta-riboside <=> ADP + Nicotinamide D-ribonucleotide (R02324, EC 2.7.1.22). Catalysed by HTH-type transcriptional regulator, transcriptional repressor of NAD biosynthesis genes: nadR.

Name of this pathway: Nicotinate and nicotinamide metabolism - Pectobacterium atrosepticum SCRI1043
KEGG pathway eca00760
Class: Metabolism > Metabolism of cofactors and vitamins

Modules complete in this genome:
- NAD biosynthesis, aspartate => quinolinate => NAD (M00115)
